EMBL GEMs Pseudomonas putida PA14H7: Glycine, serine and threonine metabolism
Organism: Pseudomonas putida PA14H7
3 reactions and 7 genes.
The model file names no subsystems; reactions are grouped by the subsystem or pathway that their identifiers have in BiGG, VMH, KEGG or MetaCyc, so a group may be only a fragment of its pathway.

1. Betaine-aldehyde dehydrogenase (BETALDHx), EC 1.2.1.8
   Betaine aldehyde + H2O + Nicotinamide adenine dinucleotide => Glycine betaine + 2 H+ + Nicotinamide adenine dinucleotide - reduced  (cytosol)
   Genes: WP_038995701.1 or WP_038996566.1 or WP_038997601.1 or WP_038998982.1

2. L-cysteine (CYS), EC 4.2.1.22
   Hydrogen sulfide + L-Serine => L-Cysteine + H2O  (cytosol)
   Genes: WP_038995967.1

3. SER AL (SER_AL), EC 4.3.1.19
   L-Serine => H+ + Pyruvate + Ammonia  (cytosol)
   Genes: WP_038997702.1 or WP_052251451.1